De Novo Triacylglycerol Biosynthesis TG(8:0/22:0/i-24:0) (PW147482)

Organism: Mus musculus
Category: Metabolic
Propagated by homology from PW038257

Summary:
A triglyceride (TG, triacylglycerol, TAG, or triacylglyceride) is an ester derived from glycerol and three fatty acids. Triglycerides are the main constituents of body fat in humans and other animals, as well as vegetable fat. They are also present in the blood to enable the bidirectional transference of adipose fat and blood glucose from the liver, and are a major component of human skin oils. (Wikipedia) De novo biosynthesis of triglycerides is also known as the phosphatidic acid pathway, and it is mainly associated with the liver and adipose tissue. All membrane-localized enzymes are coloured dark green in the image. First, dihydroxyacetone phosphate (or glycerone phosphate) from glycolysis is used by the cytosolic enzyme glycerol-3-phosphate dehydrogenase [NAD(+)] to synthesize sn-glycerol 3-phosphate. Second, the mitochondrial outer membrane enzyme glycerol-3-phosphate acyltransferase esterifies an acyl-group to the sn-1 position of sn-glycerol 3-phosphate to form 1-acyl-sn-glycerol 3-phosphate (lysophosphatidic acid or LPA). The next three steps are localized to the endoplasmic reticulum membrane. The enzyme 1-acyl-sn-glycerol-3-phosphate acyltransferase converts LPA into phosphatidic acid (1,2-diacyl-sn-glycerol 3-phosphate) by esterifying an acyl-group to the sn-2 position of the glycerol backbone. Next, magnesium-dependent phosphatidate phosphatase catalyzes the conversion of phosphatidic acid into diacylglycerol. Last, the enzyme diacylglycerol O-acyltransferase synthesizes triacylglycerol from diacylglycerol and a fatty acyl-CoA.

Reactions among these elements:
1. Dihydroxyacetone phosphate + NADH => Glycerol 3-phosphate + NAD; catalysed by Glycerol-3-phosphate dehydrogenase [NAD(+)], cytoplasmic (Gpd1)
2. Octanoyl-CoA + Glycerol 3-phosphate => Coenzyme A + LysoPA(8:0/0:0); catalysed by Glycerol-3-phosphate acyltransferase (Gpam)
3. LysoPA(8:0/0:0) + Docosanoyl-CoA => Coenzyme A + PA(8:0/22:0); catalysed by 1-Acyl-sn-glycerol-3-phosphate acyltransferase
4. PA(8:0/22:0) + Water => DG(8:0/22:0/0:0) + Phosphate; catalysed by Phosphatidate phosphatase
5. DG(8:0/22:0/0:0) + Isotetracosanoyl-CoA => TG(8:0/22:0/i-24:0) + Coenzyme A; catalysed by Diacylglycerol O-acyltransferase

Proteins:
Glycerol-3-phosphate dehydrogenase [NAD(+)], cytoplasmic (Gpd1, P13707)

Metabolites:
Coenzyme A; DG(8:0/22:0/0:0); Dihydroxyacetone phosphate; Docosanoyl-CoA; Glycerol 3-phosphate; Hydrogen Ion; Isotetracosanoyl-CoA; LysoPA(8:0/0:0); NAD; NADH; Octanoyl-CoA; PA(8:0/22:0); Phosphate; TG(8:0/22:0/i-24:0); Water